Butirosin and neomycin biosynthesis in Corynebacterium diphtheriae (strain CDCE 8392)
Subsystem of Path2Models BMID000000140906, a genome-scale metabolic model of Corynebacterium diphtheriae (strain CDCE 8392). It holds 3 reactions and 3 genes.
The model assigns no subsystems; reactions are grouped by the KEGG pathway of their KEGG reaction, so a group may be only a fragment of its pathway. Arrows are two-way because the pipeline did not curate directions.

reaction | equation | compartment | EC | gene rule | PMID
MNXR2720_i: ATP:D-glucose 6-phosphotransferase | H(+) + beta-D-glucose 6-phosphate(2-) + ADP <=> ATP + D-glucopyranose | intracellular | 2.7.1.1, 2.7.1.2 | CDCE8392_0465 or CDCE8392_1526 | -
MNXR55424_i: FMNH2:NADP+ oxidoreductase | 2 H(+) + flavin mononucleotide + NADPH <=> FMNH2 + NADP(+) | intracellular | 1.5.1.-, 1.5.1.29, 1.5.1.38, 1.5.1.39 | CDCE8392_1355 | -
MNXR55427_i: FMNH2:NAD+ oxidoreductase | 2 H(+) + NADH(2-) + flavin mononucleotide <=> FMNH2 + NAD(+) | intracellular | 1.5.1.-, 1.5.1.29, 1.5.1.39, 1.5.1.41, 1.5.1.42 | CDCE8392_1355 | -

Genes: CDCE8392_0465, CDCE8392_1526, CDCE8392_1355